A KEGG organism pathway
Organism: Brevibacterium sp. BDJS002 (Prokaryotes > Bacteria > Actinomycetota > Brevibacterium)
Genes are placed on KEGG's reference pathway by orthology. The organism may not use every step.
Only part of this genome's gene assignments is listed here.

Reactions
4-Hydroxybenzaldehyde => 4-Hydroxybenzoate. 4-Hydroxybenzaldehyde + NAD+ + H2O <=> 4-Hydroxybenzoate + NADH + H+ (R01293, EC 1.2.1.28). Catalysed by benzaldehyde dehydrogenase (NAD): PGC08_04315.
4-Hydroxyphenylglyoxylate => 4-Hydroxybenzaldehyde. 4-Hydroxyphenylglyoxylate <=> 4-Hydroxybenzaldehyde + CO2 (R02672, EC 4.1.1.7). Catalysed by benzoylformate decarboxylase: mdlC (PGC08_15655).
alpha-Oxo-benzeneacetic acid => Benzaldehyde. alpha-Oxo-benzeneacetic acid <=> Benzaldehyde + CO2 (R01764, EC 4.1.1.7). Catalysed by benzoylformate decarboxylase: mdlC.
Benzaldehyde => Benzoate. Benzaldehyde + NAD+ + H2O <=> Benzoate + NADH + H+ (R01419, EC 1.2.1.28). Catalysed by benzaldehyde dehydrogenase (NAD): PGC08_04315.
Benzonitrile => Benzoate. Benzonitrile + 2 H2O <=> Benzoate + Ammonia (R05591, EC 3.5.5.1). Catalysed by nitrilase: PGC08_07515.
Benzamide => Benzoate. Benzamide + H2O <=> Benzoate + Ammonia (R05590, EC 3.5.1.4). Catalysed by amidase: PGC08_18685.

The pathway described above: Aminobenzoate degradation - Brevibacterium sp. BDJS002
KEGG pathway breb00627
Class: Metabolism > Xenobiotics biodegradation and metabolism
